Histidine metabolism in Companilactobacillus crustorum
Subsystem of Lactobacillus crustorum strain MN047 (Tjmoutinho/Lactobacillus), a genome-scale metabolic model of Companilactobacillus crustorum. It holds 4 reactions and 4 genes.
The model file names no subsystems; reactions are grouped by the subsystem or pathway that their identifiers have in BiGG, VMH, KEGG or MetaCyc, so a group may be only a fragment of its pathway.

1. 4-imidazolone-5-propanoate amidohydrolase (rxn01642_c), EC 3.5.2.7
   H2O + H+ + 4-Imidazolone-5-propanoate -> N-Formimino-L-glutamate  (cytosol)
   Genes: 392416_._4_._peg_._2049

2. 5-Formiminotetrahydrofolate:L-glutamate N-formiminotransferase (rxn01641_c), EC 2.1.2.5
   L-Glutamate + 5-Formiminotetrahydrofolate <-> Tetrahydrofolate + N-Formimino-L-glutamate  (cytosol)
   Genes: 392416_._4_._peg_._838

3. N-Formyl-L-aspartate amidohydrolase (rxn00376_c), EC 3.5.1.15, 3.5.1.8
   H2O + N-Formyl-L-aspartate <-> L-Aspartate + Formate  (cytosol)
   Genes: 392416_._4_._peg_._22

4. N-Formimino-L-glutamate formiminohydrolase (rxn01639_c), EC 3.5.3.8
   L-Glutamate + Formamide -> H2O + N-Formimino-L-glutamate  (cytosol)
   Genes: 392416_._4_._peg_._883